# Probable lipid phosphate phosphatase PPAPDC3 (gene PPAPDC3, UniProt Q8NBV4, HMDBP07322, locus 9q34.13); also called Phosphatidic acid phosphatase type 2 domain-containing protein 3 (part 4 of 11)

Organism: Homo sapiens

## Associated metabolites
PA(20:3(5Z,11Z,14Z)-O(8,9)/12:0); PA(20:3(5Z,11Z,14Z)-O(8,9)/13:0); PA(20:3(5Z,11Z,14Z)-O(8,9)/14:0); PA(20:3(5Z,11Z,14Z)-O(8,9)/14:1(9Z)); PA(20:3(5Z,11Z,14Z)-O(8,9)/15:0); PA(20:3(5Z,11Z,14Z)-O(8,9)/16:0); PA(20:3(5Z,11Z,14Z)-O(8,9)/16:1(9Z)); PA(20:3(5Z,11Z,14Z)-O(8,9)/17:0); PA(20:3(5Z,11Z,14Z)-O(8,9)/18:0); PA(20:3(5Z,11Z,14Z)-O(8,9)/18:1(11Z)); PA(20:3(5Z,11Z,14Z)-O(8,9)/18:1(9Z)); PA(20:3(5Z,11Z,14Z)-O(8,9)/18:2(9Z,11Z)); PA(20:3(5Z,11Z,14Z)-O(8,9)/18:2(9Z,12Z)); PA(20:3(5Z,11Z,14Z)-O(8,9)/18:3(6Z,9Z,12Z)); PA(20:3(5Z,11Z,14Z)-O(8,9)/18:3(9Z,12Z,15Z)); PA(20:3(5Z,11Z,14Z)-O(8,9)/18:4(6Z,9Z,12Z,15Z)); PA(20:3(5Z,11Z,14Z)-O(8,9)/19:0); PA(20:3(5Z,11Z,14Z)-O(8,9)/19:2(10Z,13Z)); PA(20:3(5Z,11Z,14Z)-O(8,9)/20:0); PA(20:3(5Z,11Z,14Z)-O(8,9)/20:1(11Z)); PA(20:3(5Z,11Z,14Z)-O(8,9)/20:2(11Z,14Z)); PA(20:3(5Z,11Z,14Z)-O(8,9)/20:3(5Z,8Z,11Z)); PA(20:3(5Z,11Z,14Z)-O(8,9)/20:3(8Z,11Z,14Z)); PA(20:3(5Z,11Z,14Z)-O(8,9)/20:4(5Z,8Z,11Z,14Z)); PA(20:3(5Z,11Z,14Z)-O(8,9)/20:4(8Z,11Z,14Z,17Z)); PA(20:3(5Z,11Z,14Z)-O(8,9)/20:5(5Z,8Z,11Z,14Z,17Z)); PA(20:3(5Z,11Z,14Z)-O(8,9)/21:0); PA(20:3(5Z,11Z,14Z)-O(8,9)/22:0); PA(20:3(5Z,11Z,14Z)-O(8,9)/22:1(13Z)); PA(20:3(5Z,11Z,14Z)-O(8,9)/22:2(13Z,16Z)); PA(20:3(5Z,11Z,14Z)-O(8,9)/22:4(7Z,10Z,13Z,16Z)); PA(20:3(5Z,11Z,14Z)-O(8,9)/22:5(4Z,7Z,10Z,13Z,16Z)); PA(20:3(5Z,11Z,14Z)-O(8,9)/22:5(7Z,10Z,13Z,16Z,19Z)); PA(20:3(5Z,11Z,14Z)-O(8,9)/22:6(4Z,7Z,10Z,13Z,16Z,19Z)); PA(20:3(5Z,11Z,14Z)-O(8,9)/24:0); PA(20:3(5Z,11Z,14Z)-O(8,9)/24:1(15Z)); PA(20:3(5Z,11Z,14Z)-O(8,9)/2:0); PA(20:3(5Z,11Z,14Z)-O(8,9)/8:0); PA(20:3(5Z,11Z,14Z)-O(8,9)/a-13:0); PA(20:3(5Z,11Z,14Z)-O(8,9)/a-15:0); PA(20:3(5Z,11Z,14Z)-O(8,9)/a-17:0); PA(20:3(5Z,11Z,14Z)-O(8,9)/a-21:0); PA(20:3(5Z,11Z,14Z)-O(8,9)/a-25:0); PA(20:3(5Z,11Z,14Z)-O(8,9)/i-12:0); PA(20:3(5Z,11Z,14Z)-O(8,9)/i-13:0); PA(20:3(5Z,11Z,14Z)-O(8,9)/i-14:0); PA(20:3(5Z,11Z,14Z)-O(8,9)/i-15:0); PA(20:3(5Z,11Z,14Z)-O(8,9)/i-16:0); PA(20:3(5Z,11Z,14Z)-O(8,9)/i-17:0); PA(20:3(5Z,11Z,14Z)-O(8,9)/i-18:0); PA(20:3(5Z,11Z,14Z)-O(8,9)/i-19:0); PA(20:3(5Z,11Z,14Z)-O(8,9)/i-20:0); PA(20:3(5Z,11Z,14Z)-O(8,9)/i-21:0); PA(20:3(5Z,11Z,14Z)-O(8,9)/i-22:0); PA(20:3(5Z,11Z,14Z)-O(8,9)/i-24:0); PA(20:3(5Z,11Z,14Z)-O(8,9)/P-16:0); PA(20:3(5Z,8Z,11Z)-O(14R,15S)/10:0); PA(20:3(5Z,8Z,11Z)-O(14R,15S)/12:0); PA(20:3(5Z,8Z,11Z)-O(14R,15S)/13:0); PA(20:3(5Z,8Z,11Z)-O(14R,15S)/14:0); PA(20:3(5Z,8Z,11Z)-O(14R,15S)/14:1(9Z)); PA(20:3(5Z,8Z,11Z)-O(14R,15S)/15:0); PA(20:3(5Z,8Z,11Z)-O(14R,15S)/16:0); PA(20:3(5Z,8Z,11Z)-O(14R,15S)/16:1(9Z)); PA(20:3(5Z,8Z,11Z)-O(14R,15S)/17:0); PA(20:3(5Z,8Z,11Z)-O(14R,15S)/18:0); PA(20:3(5Z,8Z,11Z)-O(14R,15S)/18:1(11Z)); PA(20:3(5Z,8Z,11Z)-O(14R,15S)/18:1(9Z)); PA(20:3(5Z,8Z,11Z)-O(14R,15S)/18:2(9Z,11Z)); PA(20:3(5Z,8Z,11Z)-O(14R,15S)/18:2(9Z,12Z)); PA(20:3(5Z,8Z,11Z)-O(14R,15S)/18:3(6Z,9Z,12Z)); PA(20:3(5Z,8Z,11Z)-O(14R,15S)/18:3(9Z,12Z,15Z)); PA(20:3(5Z,8Z,11Z)-O(14R,15S)/18:4(6Z,9Z,12Z,15Z)); PA(20:3(5Z,8Z,11Z)-O(14R,15S)/19:0); PA(20:3(5Z,8Z,11Z)-O(14R,15S)/19:2(10Z,13Z)); PA(20:3(5Z,8Z,11Z)-O(14R,15S)/20:0); PA(20:3(5Z,8Z,11Z)-O(14R,15S)/20:1(11Z)); PA(20:3(5Z,8Z,11Z)-O(14R,15S)/20:2(11Z,14Z)); PA(20:3(5Z,8Z,11Z)-O(14R,15S)/20:3(5Z,8Z,11Z)); PA(20:3(5Z,8Z,11Z)-O(14R,15S)/20:3(8Z,11Z,14Z)); PA(20:3(5Z,8Z,11Z)-O(14R,15S)/20:4(5Z,8Z,11Z,14Z)); PA(20:3(5Z,8Z,11Z)-O(14R,15S)/20:4(8Z,11Z,14Z,17Z)); PA(20:3(5Z,8Z,11Z)-O(14R,15S)/20:5(5Z,8Z,11Z,14Z,17Z)); PA(20:3(5Z,8Z,11Z)-O(14R,15S)/21:0); PA(20:3(5Z,8Z,11Z)-O(14R,15S)/22:0); PA(20:3(5Z,8Z,11Z)-O(14R,15S)/22:1(13Z)); PA(20:3(5Z,8Z,11Z)-O(14R,15S)/22:2(13Z,16Z)); PA(20:3(5Z,8Z,11Z)-O(14R,15S)/22:4(7Z,10Z,13Z,16Z)); PA(20:3(5Z,8Z,11Z)-O(14R,15S)/22:5(4Z,7Z,10Z,13Z,16Z)); PA(20:3(5Z,8Z,11Z)-O(14R,15S)/22:5(7Z,10Z,13Z,16Z,19Z)); PA(20:3(5Z,8Z,11Z)-O(14R,15S)/22:6(4Z,7Z,10Z,13Z,16Z,19Z)); PA(20:3(5Z,8Z,11Z)-O(14R,15S)/24:0); PA(20:3(5Z,8Z,11Z)-O(14R,15S)/24:1(15Z)); PA(20:3(5Z,8Z,11Z)-O(14R,15S)/2:0); PA(20:3(5Z,8Z,11Z)-O(14R,15S)/8:0); PA(20:3(5Z,8Z,11Z)-O(14R,15S)/a-13:0); PA(20:3(5Z,8Z,11Z)-O(14R,15S)/a-15:0); PA(20:3(5Z,8Z,11Z)-O(14R,15S)/a-17:0); PA(20:3(5Z,8Z,11Z)-O(14R,15S)/a-21:0); PA(20:3(5Z,8Z,11Z)-O(14R,15S)/a-25:0); PA(20:3(5Z,8Z,11Z)-O(14R,15S)/i-12:0); PA(20:3(5Z,8Z,11Z)-O(14R,15S)/i-13:0); PA(20:3(5Z,8Z,11Z)-O(14R,15S)/i-14:0); PA(20:3(5Z,8Z,11Z)-O(14R,15S)/i-15:0); PA(20:3(5Z,8Z,11Z)-O(14R,15S)/i-16:0); PA(20:3(5Z,8Z,11Z)-O(14R,15S)/i-17:0); PA(20:3(5Z,8Z,11Z)-O(14R,15S)/i-18:0); PA(20:3(5Z,8Z,11Z)-O(14R,15S)/i-19:0); PA(20:3(5Z,8Z,11Z)-O(14R,15S)/i-20:0); PA(20:3(5Z,8Z,11Z)-O(14R,15S)/i-21:0); PA(20:3(5Z,8Z,11Z)-O(14R,15S)/i-22:0); PA(20:3(5Z,8Z,11Z)-O(14R,15S)/i-24:0); PA(20:3(5Z,8Z,11Z)-O(14R,15S)/P-16:0); PA(20:3(5Z,8Z,11Z)/14:0); PA(20:3(5Z,8Z,11Z)/14:1(9Z)); PA(20:3(5Z,8Z,11Z)/15:0); PA(20:3(5Z,8Z,11Z)/16:0); PA(20:3(5Z,8Z,11Z)/16:1(9Z)); PA(20:3(5Z,8Z,11Z)/18:0); PA(20:3(5Z,8Z,11Z)/18:1(11Z)); PA(20:3(5Z,8Z,11Z)/18:1(12Z)-2OH(9,10)); PA(20:3(5Z,8Z,11Z)/18:1(12Z)-O(9S,10R)); PA(20:3(5Z,8Z,11Z)/18:1(9Z)); PA(20:3(5Z,8Z,11Z)/18:1(9Z)-O(12,13)); PA(20:3(5Z,8Z,11Z)/18:2(10E,12Z)+=O(9)); PA(20:3(5Z,8Z,11Z)/18:2(9Z,11E)+=O(13)); PA(20:3(5Z,8Z,11Z)/18:2(9Z,12Z)); PA(20:3(5Z,8Z,11Z)/18:3(10,12,15)-OH(9)); PA(20:3(5Z,8Z,11Z)/18:3(6Z,9Z,12Z)); PA(20:3(5Z,8Z,11Z)/18:3(9,11,15)-OH(13)); PA(20:3(5Z,8Z,11Z)/18:3(9Z,12Z,15Z)); PA(20:3(5Z,8Z,11Z)/18:4(6Z,9Z,12Z,15Z)); PA(20:3(5Z,8Z,11Z)/20:0); PA(20:3(5Z,8Z,11Z)/20:1(11Z)); PA(20:3(5Z,8Z,11Z)/20:2(11Z,14Z)); PA(20:3(5Z,8Z,11Z)/20:3(5Z,11Z,14Z)-O(8,9)); PA(20:3(5Z,8Z,11Z)/20:3(5Z,8Z,11Z)); PA(20:3(5Z,8Z,11Z)/20:3(5Z,8Z,11Z)-O(14R,15S)); PA(20:3(5Z,8Z,11Z)/20:3(5Z,8Z,14Z)-O(11S,12R)); PA(20:3(5Z,8Z,11Z)/20:3(6,8,11)-OH(5)); PA(20:3(5Z,8Z,11Z)/20:3(8Z,11Z,14Z)); PA(20:3(5Z,8Z,11Z)/20:3(8Z,11Z,14Z)-2OH(5,6)); PA(20:3(5Z,8Z,11Z)/20:3(8Z,11Z,14Z)-O(5,6)); PA(20:3(5Z,8Z,11Z)/20:4(5E,8Z,12Z,14Z)-OH(11R)); PA(20:3(5Z,8Z,11Z)/20:4(5Z,7E,11Z,14Z)-OH(9)); PA(20:3(5Z,8Z,11Z)/20:4(5Z,8Z,10E,14Z)-OH(12S)); PA(20:3(5Z,8Z,11Z)/20:4(5Z,8Z,11Z,13E)+=O(15)); PA(20:3(5Z,8Z,11Z)/20:4(5Z,8Z,11Z,13E)-OH(15S)); PA(20:3(5Z,8Z,11Z)/20:4(5Z,8Z,11Z,14Z)); PA(20:3(5Z,8Z,11Z)/20:4(5Z,8Z,11Z,14Z)-OH(16R)); PA(20:3(5Z,8Z,11Z)/20:4(5Z,8Z,11Z,14Z)-OH(17)); PA(20:3(5Z,8Z,11Z)/20:4(5Z,8Z,11Z,14Z)-OH(18R)); PA(20:3(5Z,8Z,11Z)/20:4(5Z,8Z,11Z,14Z)-OH(19S)); PA(20:3(5Z,8Z,11Z)/20:4(5Z,8Z,11Z,14Z)-OH(20)); PA(20:3(5Z,8Z,11Z)/20:4(6E,8Z,11Z,13E)-2OH(5S,15S)); PA(20:3(5Z,8Z,11Z)/20:4(6E,8Z,11Z,14Z)+=O(5)); PA(20:3(5Z,8Z,11Z)/20:4(6E,8Z,11Z,14Z)-OH(5S)); PA(20:3(5Z,8Z,11Z)/20:4(6Z,8E,10E,14Z)-2OH(5S,12R)); PA(20:3(5Z,8Z,11Z)/20:4(7E,9E,11Z,13E)-3OH(5S,6R,15S)); PA(20:3(5Z,8Z,11Z)/20:4(8Z,11Z,14Z,17Z)); PA(20:3(5Z,8Z,11Z)/20:4(8Z,11Z,14Z,17Z)-2OH(5S,6R)); PA(20:3(5Z,8Z,11Z)/20:5(5Z,8Z,10E,14Z,17Z)-OH(12)); PA(20:3(5Z,8Z,11Z)/20:5(5Z,8Z,11Z,14Z,16E)-OH(18)); PA(20:3(5Z,8Z,11Z)/20:5(5Z,8Z,11Z,14Z,16E)-OH(18R)); PA(20:3(5Z,8Z,11Z)/20:5(5Z,8Z,11Z,14Z,17Z)); PA(20:3(5Z,8Z,11Z)/20:5(6E,8Z,11Z,14Z,17Z)-OH(5)); PA(20:3(5Z,8Z,11Z)/20:5(7Z,9Z,11E,13E,17Z)-3OH(5,6,15)); PA(20:3(5Z,8Z,11Z)/22:0); PA(20:3(5Z,8Z,11Z)/22:1(13Z)); PA(20:3(5Z,8Z,11Z)/22:2(13Z,16Z)); PA(20:3(5Z,8Z,11Z)/22:4(7Z,10Z,13Z,16Z)); PA(20:3(5Z,8Z,11Z)/22:5(4Z,7Z,10Z,13Z,16Z)); PA(20:3(5Z,8Z,11Z)/22:5(4Z,7Z,10Z,13Z,19Z)-O(16,17)); PA(20:3(5Z,8Z,11Z)/22:5(7Z,10Z,13Z,16Z,19Z)); PA(20:3(5Z,8Z,11Z)/22:6(4Z,7Z,10Z,12E,16Z,19Z)-OH(14)); PA(20:3(5Z,8Z,11Z)/22:6(4Z,7Z,10Z,13E,15E,19Z)-OH(17)); PA(20:3(5Z,8Z,11Z)/22:6(4Z,7Z,10Z,13Z,16Z,19Z)); PA(20:3(5Z,8Z,11Z)/22:6(4Z,7Z,11E,13Z,15E,19Z)-2OH(10S,17)); PA(20:3(5Z,8Z,11Z)/22:6(4Z,8Z,10Z,13Z,16Z,19Z)-OH(7)); PA(20:3(5Z,8Z,11Z)/22:6(5Z,7Z,10Z,13Z,16Z,19Z)-OH(4)); PA(20:3(5Z,8Z,11Z)/22:6(5Z,8E,10Z,13Z,15E,19Z)-2OH(7S, 17S)); PA(20:3(5Z,8Z,11Z)/24:0); PA(20:3(5Z,8Z,11Z)/24:1(15Z)); PA(20:3(5Z,8Z,11Z)/5-iso PGF2VI); PA(20:3(5Z,8Z,11Z)/6 keto-PGF1alpha); PA(20:3(5Z,8Z,11Z)/LTE4); PA(20:3(5Z,8Z,11Z)/PGD1); PA(20:3(5Z,8Z,11Z)/PGD2); PA(20:3(5Z,8Z,11Z)/PGE1); PA(20:3(5Z,8Z,11Z)/PGE2); PA(20:3(5Z,8Z,11Z)/PGF1alpha); PA(20:3(5Z,8Z,11Z)/PGF2alpha); PA(20:3(5Z,8Z,11Z)/PGJ2); PA(20:3(5Z,8Z,11Z)/TXB2); PA(20:3(5Z,8Z,14Z)-O(11S,12R)/10:0); PA(20:3(5Z,8Z,14Z)-O(11S,12R)/12:0); PA(20:3(5Z,8Z,14Z)-O(11S,12R)/13:0); PA(20:3(5Z,8Z,14Z)-O(11S,12R)/14:0); PA(20:3(5Z,8Z,14Z)-O(11S,12R)/14:1(9Z)); PA(20:3(5Z,8Z,14Z)-O(11S,12R)/15:0); PA(20:3(5Z,8Z,14Z)-O(11S,12R)/16:0); PA(20:3(5Z,8Z,14Z)-O(11S,12R)/16:1(9Z)); PA(20:3(5Z,8Z,14Z)-O(11S,12R)/17:0); PA(20:3(5Z,8Z,14Z)-O(11S,12R)/18:0); PA(20:3(5Z,8Z,14Z)-O(11S,12R)/18:1(11Z)); PA(20:3(5Z,8Z,14Z)-O(11S,12R)/18:1(9Z)); PA(20:3(5Z,8Z,14Z)-O(11S,12R)/18:2(9Z,11Z)); PA(20:3(5Z,8Z,14Z)-O(11S,12R)/18:2(9Z,12Z)); PA(20:3(5Z,8Z,14Z)-O(11S,12R)/18:3(6Z,9Z,12Z)); PA(20:3(5Z,8Z,14Z)-O(11S,12R)/18:3(9Z,12Z,15Z)); PA(20:3(5Z,8Z,14Z)-O(11S,12R)/18:4(6Z,9Z,12Z,15Z)); PA(20:3(5Z,8Z,14Z)-O(11S,12R)/19:0); PA(20:3(5Z,8Z,14Z)-O(11S,12R)/19:2(10Z,13Z)); PA(20:3(5Z,8Z,14Z)-O(11S,12R)/20:0); PA(20:3(5Z,8Z,14Z)-O(11S,12R)/20:1(11Z)); PA(20:3(5Z,8Z,14Z)-O(11S,12R)/20:2(11Z,14Z)); PA(20:3(5Z,8Z,14Z)-O(11S,12R)/20:3(5Z,8Z,11Z)); PA(20:3(5Z,8Z,14Z)-O(11S,12R)/20:3(8Z,11Z,14Z)); PA(20:3(5Z,8Z,14Z)-O(11S,12R)/20:4(5Z,8Z,11Z,14Z)); PA(20:3(5Z,8Z,14Z)-O(11S,12R)/20:4(8Z,11Z,14Z,17Z)); PA(20:3(5Z,8Z,14Z)-O(11S,12R)/20:5(5Z,8Z,11Z,14Z,17Z)); PA(20:3(5Z,8Z,14Z)-O(11S,12R)/21:0); PA(20:3(5Z,8Z,14Z)-O(11S,12R)/22:0); PA(20:3(5Z,8Z,14Z)-O(11S,12R)/22:1(13Z)); PA(20:3(5Z,8Z,14Z)-O(11S,12R)/22:2(13Z,16Z)); PA(20:3(5Z,8Z,14Z)-O(11S,12R)/22:4(7Z,10Z,13Z,16Z)); PA(20:3(5Z,8Z,14Z)-O(11S,12R)/22:5(4Z,7Z,10Z,13Z,16Z)); PA(20:3(5Z,8Z,14Z)-O(11S,12R)/22:5(7Z,10Z,13Z,16Z,19Z)); PA(20:3(5Z,8Z,14Z)-O(11S,12R)/22:6(4Z,7Z,10Z,13Z,16Z,19Z)); PA(20:3(5Z,8Z,14Z)-O(11S,12R)/24:0); PA(20:3(5Z,8Z,14Z)-O(11S,12R)/24:1(15Z)); PA(20:3(5Z,8Z,14Z)-O(11S,12R)/2:0); PA(20:3(5Z,8Z,14Z)-O(11S,12R)/8:0); PA(20:3(5Z,8Z,14Z)-O(11S,12R)/a-13:0); PA(20:3(5Z,8Z,14Z)-O(11S,12R)/a-15:0); PA(20:3(5Z,8Z,14Z)-O(11S,12R)/a-17:0); PA(20:3(5Z,8Z,14Z)-O(11S,12R)/a-21:0); PA(20:3(5Z,8Z,14Z)-O(11S,12R)/a-25:0); PA(20:3(5Z,8Z,14Z)-O(11S,12R)/i-12:0); PA(20:3(5Z,8Z,14Z)-O(11S,12R)/i-13:0); PA(20:3(5Z,8Z,14Z)-O(11S,12R)/i-14:0); PA(20:3(5Z,8Z,14Z)-O(11S,12R)/i-15:0); PA(20:3(5Z,8Z,14Z)-O(11S,12R)/i-16:0); PA(20:3(5Z,8Z,14Z)-O(11S,12R)/i-17:0); PA(20:3(5Z,8Z,14Z)-O(11S,12R)/i-18:0); PA(20:3(5Z,8Z,14Z)-O(11S,12R)/i-19:0); PA(20:3(5Z,8Z,14Z)-O(11S,12R)/i-20:0); PA(20:3(5Z,8Z,14Z)-O(11S,12R)/i-21:0); PA(20:3(5Z,8Z,14Z)-O(11S,12R)/i-22:0); PA(20:3(5Z,8Z,14Z)-O(11S,12R)/i-24:0); PA(20:3(5Z,8Z,14Z)-O(11S,12R)/P-16:0); PA(20:3(6,8,11)-OH(5)/10:0); PA(20:3(6,8,11)-OH(5)/12:0); PA(20:3(6,8,11)-OH(5)/13:0); PA(20:3(6,8,11)-OH(5)/14:0); PA(20:3(6,8,11)-OH(5)/14:1(9Z)); PA(20:3(6,8,11)-OH(5)/15:0); PA(20:3(6,8,11)-OH(5)/16:0); PA(20:3(6,8,11)-OH(5)/16:1(9Z)); PA(20:3(6,8,11)-OH(5)/17:0); PA(20:3(6,8,11)-OH(5)/18:0); PA(20:3(6,8,11)-OH(5)/18:1(11Z)); PA(20:3(6,8,11)-OH(5)/18:1(9Z)); PA(20:3(6,8,11)-OH(5)/18:2(9Z,11Z)); PA(20:3(6,8,11)-OH(5)/18:2(9Z,12Z)); PA(20:3(6,8,11)-OH(5)/18:3(6Z,9Z,12Z)); PA(20:3(6,8,11)-OH(5)/18:3(9Z,12Z,15Z)); PA(20:3(6,8,11)-OH(5)/18:4(6Z,9Z,12Z,15Z)); PA(20:3(6,8,11)-OH(5)/19:0); PA(20:3(6,8,11)-OH(5)/19:2(10Z,13Z)); PA(20:3(6,8,11)-OH(5)/20:0); PA(20:3(6,8,11)-OH(5)/20:1(11Z)); PA(20:3(6,8,11)-OH(5)/20:2(11Z,14Z)); PA(20:3(6,8,11)-OH(5)/20:3(5Z,8Z,11Z)); PA(20:3(6,8,11)-OH(5)/20:3(8Z,11Z,14Z)); PA(20:3(6,8,11)-OH(5)/20:4(5Z,8Z,11Z,14Z)); PA(20:3(6,8,11)-OH(5)/20:4(8Z,11Z,14Z,17Z)); PA(20:3(6,8,11)-OH(5)/20:5(5Z,8Z,11Z,14Z,17Z)); PA(20:3(6,8,11)-OH(5)/21:0); PA(20:3(6,8,11)-OH(5)/22:0); PA(20:3(6,8,11)-OH(5)/22:1(13Z)); PA(20:3(6,8,11)-OH(5)/22:2(13Z,16Z)); PA(20:3(6,8,11)-OH(5)/22:4(7Z,10Z,13Z,16Z)); PA(20:3(6,8,11)-OH(5)/22:5(4Z,7Z,10Z,13Z,16Z)); PA(20:3(6,8,11)-OH(5)/22:5(7Z,10Z,13Z,16Z,19Z)); PA(20:3(6,8,11)-OH(5)/22:6(4Z,7Z,10Z,13Z,16Z,19Z)); PA(20:3(6,8,11)-OH(5)/24:0); PA(20:3(6,8,11)-OH(5)/24:1(15Z)); PA(20:3(6,8,11)-OH(5)/2:0); PA(20:3(6,8,11)-OH(5)/8:0); PA(20:3(6,8,11)-OH(5)/a-13:0); PA(20:3(6,8,11)-OH(5)/a-15:0); PA(20:3(6,8,11)-OH(5)/a-17:0); PA(20:3(6,8,11)-OH(5)/a-21:0); PA(20:3(6,8,11)-OH(5)/a-25:0); PA(20:3(6,8,11)-OH(5)/i-12:0); PA(20:3(6,8,11)-OH(5)/i-13:0); PA(20:3(6,8,11)-OH(5)/i-14:0); PA(20:3(6,8,11)-OH(5)/i-15:0); PA(20:3(6,8,11)-OH(5)/i-16:0); PA(20:3(6,8,11)-OH(5)/i-17:0); PA(20:3(6,8,11)-OH(5)/i-18:0); PA(20:3(6,8,11)-OH(5)/i-19:0); PA(20:3(6,8,11)-OH(5)/i-20:0); PA(20:3(6,8,11)-OH(5)/i-21:0); PA(20:3(6,8,11)-OH(5)/i-22:0); PA(20:3(6,8,11)-OH(5)/i-24:0); PA(20:3(6,8,11)-OH(5)/P-16:0); PA(20:3(8Z,11Z,14Z)-2OH(5,6)/10:0); PA(20:3(8Z,11Z,14Z)-2OH(5,6)/12:0); PA(20:3(8Z,11Z,14Z)-2OH(5,6)/13:0); PA(20:3(8Z,11Z,14Z)-2OH(5,6)/14:0); PA(20:3(8Z,11Z,14Z)-2OH(5,6)/14:1(9Z)); PA(20:3(8Z,11Z,14Z)-2OH(5,6)/15:0); PA(20:3(8Z,11Z,14Z)-2OH(5,6)/16:0); PA(20:3(8Z,11Z,14Z)-2OH(5,6)/16:1(9Z)); PA(20:3(8Z,11Z,14Z)-2OH(5,6)/17:0); PA(20:3(8Z,11Z,14Z)-2OH(5,6)/18:0); PA(20:3(8Z,11Z,14Z)-2OH(5,6)/18:1(11Z)); PA(20:3(8Z,11Z,14Z)-2OH(5,6)/18:1(9Z)); PA(20:3(8Z,11Z,14Z)-2OH(5,6)/18:2(9Z,11Z)); PA(20:3(8Z,11Z,14Z)-2OH(5,6)/18:2(9Z,12Z)); PA(20:3(8Z,11Z,14Z)-2OH(5,6)/18:3(6Z,9Z,12Z)); PA(20:3(8Z,11Z,14Z)-2OH(5,6)/18:3(9Z,12Z,15Z)); PA(20:3(8Z,11Z,14Z)-2OH(5,6)/18:4(6Z,9Z,12Z,15Z)); PA(20:3(8Z,11Z,14Z)-2OH(5,6)/19:0); PA(20:3(8Z,11Z,14Z)-2OH(5,6)/19:2(10Z,13Z)); PA(20:3(8Z,11Z,14Z)-2OH(5,6)/20:0); PA(20:3(8Z,11Z,14Z)-2OH(5,6)/20:1(11Z)); PA(20:3(8Z,11Z,14Z)-2OH(5,6)/20:2(11Z,14Z)); PA(20:3(8Z,11Z,14Z)-2OH(5,6)/20:3(5Z,8Z,11Z)); PA(20:3(8Z,11Z,14Z)-2OH(5,6)/20:3(8Z,11Z,14Z)); PA(20:3(8Z,11Z,14Z)-2OH(5,6)/20:4(5Z,8Z,11Z,14Z)); PA(20:3(8Z,11Z,14Z)-2OH(5,6)/20:4(8Z,11Z,14Z,17Z)); PA(20:3(8Z,11Z,14Z)-2OH(5,6)/20:5(5Z,8Z,11Z,14Z,17Z)); PA(20:3(8Z,11Z,14Z)-2OH(5,6)/21:0); PA(20:3(8Z,11Z,14Z)-2OH(5,6)/22:0); PA(20:3(8Z,11Z,14Z)-2OH(5,6)/22:1(13Z)); PA(20:3(8Z,11Z,14Z)-2OH(5,6)/22:2(13Z,16Z)); PA(20:3(8Z,11Z,14Z)-2OH(5,6)/22:4(7Z,10Z,13Z,16Z)); PA(20:3(8Z,11Z,14Z)-2OH(5,6)/22:5(4Z,7Z,10Z,13Z,16Z)); PA(20:3(8Z,11Z,14Z)-2OH(5,6)/22:5(7Z,10Z,13Z,16Z,19Z)); PA(20:3(8Z,11Z,14Z)-2OH(5,6)/22:6(4Z,7Z,10Z,13Z,16Z,19Z)); PA(20:3(8Z,11Z,14Z)-2OH(5,6)/24:0); PA(20:3(8Z,11Z,14Z)-2OH(5,6)/24:1(15Z)); PA(20:3(8Z,11Z,14Z)-2OH(5,6)/2:0); PA(20:3(8Z,11Z,14Z)-2OH(5,6)/8:0); PA(20:3(8Z,11Z,14Z)-2OH(5,6)/a-13:0); PA(20:3(8Z,11Z,14Z)-2OH(5,6)/a-15:0); PA(20:3(8Z,11Z,14Z)-2OH(5,6)/a-17:0); PA(20:3(8Z,11Z,14Z)-2OH(5,6)/a-21:0); PA(20:3(8Z,11Z,14Z)-2OH(5,6)/a-25:0); PA(20:3(8Z,11Z,14Z)-2OH(5,6)/i-12:0); PA(20:3(8Z,11Z,14Z)-2OH(5,6)/i-13:0); PA(20:3(8Z,11Z,14Z)-2OH(5,6)/i-14:0); PA(20:3(8Z,11Z,14Z)-2OH(5,6)/i-15:0); PA(20:3(8Z,11Z,14Z)-2OH(5,6)/i-16:0); PA(20:3(8Z,11Z,14Z)-2OH(5,6)/i-17:0); PA(20:3(8Z,11Z,14Z)-2OH(5,6)/i-18:0); PA(20:3(8Z,11Z,14Z)-2OH(5,6)/i-19:0); PA(20:3(8Z,11Z,14Z)-2OH(5,6)/i-20:0); PA(20:3(8Z,11Z,14Z)-2OH(5,6)/i-21:0); PA(20:3(8Z,11Z,14Z)-2OH(5,6)/i-22:0); PA(20:3(8Z,11Z,14Z)-2OH(5,6)/i-24:0); PA(20:3(8Z,11Z,14Z)-2OH(5,6)/P-16:0); PA(20:3(8Z,11Z,14Z)-O(5,6)/10:0); PA(20:3(8Z,11Z,14Z)-O(5,6)/12:0); PA(20:3(8Z,11Z,14Z)-O(5,6)/13:0); PA(20:3(8Z,11Z,14Z)-O(5,6)/14:0); PA(20:3(8Z,11Z,14Z)-O(5,6)/14:1(9Z)); PA(20:3(8Z,11Z,14Z)-O(5,6)/15:0); PA(20:3(8Z,11Z,14Z)-O(5,6)/16:0); PA(20:3(8Z,11Z,14Z)-O(5,6)/16:1(9Z)); PA(20:3(8Z,11Z,14Z)-O(5,6)/17:0); PA(20:3(8Z,11Z,14Z)-O(5,6)/18:0); PA(20:3(8Z,11Z,14Z)-O(5,6)/18:1(11Z)); PA(20:3(8Z,11Z,14Z)-O(5,6)/18:1(9Z)); PA(20:3(8Z,11Z,14Z)-O(5,6)/18:2(9Z,11Z)); PA(20:3(8Z,11Z,14Z)-O(5,6)/18:2(9Z,12Z)); PA(20:3(8Z,11Z,14Z)-O(5,6)/18:3(6Z,9Z,12Z)); PA(20:3(8Z,11Z,14Z)-O(5,6)/18:3(9Z,12Z,15Z)); PA(20:3(8Z,11Z,14Z)-O(5,6)/18:4(6Z,9Z,12Z,15Z)); PA(20:3(8Z,11Z,14Z)-O(5,6)/19:0); PA(20:3(8Z,11Z,14Z)-O(5,6)/19:2(10Z,13Z)); PA(20:3(8Z,11Z,14Z)-O(5,6)/20:0); PA(20:3(8Z,11Z,14Z)-O(5,6)/20:1(11Z)); PA(20:3(8Z,11Z,14Z)-O(5,6)/20:2(11Z,14Z)); PA(20:3(8Z,11Z,14Z)-O(5,6)/20:3(5Z,8Z,11Z)); PA(20:3(8Z,11Z,14Z)-O(5,6)/20:3(8Z,11Z,14Z)); PA(20:3(8Z,11Z,14Z)-O(5,6)/20:4(5Z,8Z,11Z,14Z)); PA(20:3(8Z,11Z,14Z)-O(5,6)/20:4(8Z,11Z,14Z,17Z)); PA(20:3(8Z,11Z,14Z)-O(5,6)/20:5(5Z,8Z,11Z,14Z,17Z)); PA(20:3(8Z,11Z,14Z)-O(5,6)/21:0); PA(20:3(8Z,11Z,14Z)-O(5,6)/22:0); PA(20:3(8Z,11Z,14Z)-O(5,6)/22:1(13Z)); PA(20:3(8Z,11Z,14Z)-O(5,6)/22:2(13Z,16Z)); PA(20:3(8Z,11Z,14Z)-O(5,6)/22:4(7Z,10Z,13Z,16Z)); PA(20:3(8Z,11Z,14Z)-O(5,6)/22:5(4Z,7Z,10Z,13Z,16Z)); PA(20:3(8Z,11Z,14Z)-O(5,6)/22:5(7Z,10Z,13Z,16Z,19Z)); PA(20:3(8Z,11Z,14Z)-O(5,6)/22:6(4Z,7Z,10Z,13Z,16Z,19Z)); PA(20:3(8Z,11Z,14Z)-O(5,6)/24:0); PA(20:3(8Z,11Z,14Z)-O(5,6)/24:1(15Z)); PA(20:3(8Z,11Z,14Z)-O(5,6)/2:0); PA(20:3(8Z,11Z,14Z)-O(5,6)/8:0); PA(20:3(8Z,11Z,14Z)-O(5,6)/a-13:0); PA(20:3(8Z,11Z,14Z)-O(5,6)/a-15:0); PA(20:3(8Z,11Z,14Z)-O(5,6)/a-17:0); PA(20:3(8Z,11Z,14Z)-O(5,6)/a-21:0); PA(20:3(8Z,11Z,14Z)-O(5,6)/a-25:0); PA(20:3(8Z,11Z,14Z)-O(5,6)/i-12:0); PA(20:3(8Z,11Z,14Z)-O(5,6)/i-13:0); PA(20:3(8Z,11Z,14Z)-O(5,6)/i-14:0); PA(20:3(8Z,11Z,14Z)-O(5,6)/i-15:0); PA(20:3(8Z,11Z,14Z)-O(5,6)/i-16:0); PA(20:3(8Z,11Z,14Z)-O(5,6)/i-17:0); PA(20:3(8Z,11Z,14Z)-O(5,6)/i-18:0); PA(20:3(8Z,11Z,14Z)-O(5,6)/i-19:0); PA(20:3(8Z,11Z,14Z)-O(5,6)/i-20:0); PA(20:3(8Z,11Z,14Z)-O(5,6)/i-21:0); PA(20:3(8Z,11Z,14Z)-O(5,6)/i-22:0); PA(20:3(8Z,11Z,14Z)-O(5,6)/i-24:0); PA(20:3(8Z,11Z,14Z)-O(5,6)/P-16:0); PA(20:3(8Z,11Z,14Z)/14:0); PA(20:3(8Z,11Z,14Z)/14:1(9Z)); PA(20:3(8Z,11Z,14Z)/15:0); PA(20:3(8Z,11Z,14Z)/16:0); PA(20:3(8Z,11Z,14Z)/16:1(9Z)); PA(20:3(8Z,11Z,14Z)/18:0); PA(20:3(8Z,11Z,14Z)/18:1(11Z)); PA(20:3(8Z,11Z,14Z)/18:1(12Z)-2OH(9,10)); PA(20:3(8Z,11Z,14Z)/18:1(12Z)-O(9S,10R)); PA(20:3(8Z,11Z,14Z)/18:1(9Z)); PA(20:3(8Z,11Z,14Z)/18:1(9Z)-O(12,13)); PA(20:3(8Z,11Z,14Z)/18:2(10E,12Z)+=O(9)); PA(20:3(8Z,11Z,14Z)/18:2(9Z,11E)+=O(13)); PA(20:3(8Z,11Z,14Z)/18:2(9Z,12Z)); PA(20:3(8Z,11Z,14Z)/18:3(10,12,15)-OH(9)); PA(20:3(8Z,11Z,14Z)/18:3(6Z,9Z,12Z)); PA(20:3(8Z,11Z,14Z)/18:3(9,11,15)-OH(13)); PA(20:3(8Z,11Z,14Z)/18:3(9Z,12Z,15Z)); PA(20:3(8Z,11Z,14Z)/18:4(6Z,9Z,12Z,15Z)); PA(20:3(8Z,11Z,14Z)/20:0); PA(20:3(8Z,11Z,14Z)/20:1(11Z)); PA(20:3(8Z,11Z,14Z)/20:2(11Z,14Z)); PA(20:3(8Z,11Z,14Z)/20:3(5Z,11Z,14Z)-O(8,9)); PA(20:3(8Z,11Z,14Z)/20:3(5Z,8Z,11Z)); PA(20:3(8Z,11Z,14Z)/20:3(5Z,8Z,11Z)-O(14R,15S)); PA(20:3(8Z,11Z,14Z)/20:3(5Z,8Z,14Z)-O(11S,12R)); PA(20:3(8Z,11Z,14Z)/20:3(6,8,11)-OH(5)); PA(20:3(8Z,11Z,14Z)/20:3(8Z,11Z,14Z)); PA(20:3(8Z,11Z,14Z)/20:3(8Z,11Z,14Z)-2OH(5,6)); PA(20:3(8Z,11Z,14Z)/20:3(8Z,11Z,14Z)-O(5,6)); PA(20:3(8Z,11Z,14Z)/20:4(5E,8Z,12Z,14Z)-OH(11R)); PA(20:3(8Z,11Z,14Z)/20:4(5Z,7E,11Z,14Z)-OH(9)); PA(20:3(8Z,11Z,14Z)/20:4(5Z,8Z,10E,14Z)-OH(12S)); PA(20:3(8Z,11Z,14Z)/20:4(5Z,8Z,11Z,13E)+=O(15)); PA(20:3(8Z,11Z,14Z)/20:4(5Z,8Z,11Z,13E)-OH(15S)); PA(20:3(8Z,11Z,14Z)/20:4(5Z,8Z,11Z,14Z)); PA(20:3(8Z,11Z,14Z)/20:4(5Z,8Z,11Z,14Z)-OH(16R)); PA(20:3(8Z,11Z,14Z)/20:4(5Z,8Z,11Z,14Z)-OH(17)); PA(20:3(8Z,11Z,14Z)/20:4(5Z,8Z,11Z,14Z)-OH(18R)); PA(20:3(8Z,11Z,14Z)/20:4(5Z,8Z,11Z,14Z)-OH(19S)); PA(20:3(8Z,11Z,14Z)/20:4(5Z,8Z,11Z,14Z)-OH(20)); PA(20:3(8Z,11Z,14Z)/20:4(6E,8Z,11Z,13E)-2OH(5S,15S)); PA(20:3(8Z,11Z,14Z)/20:4(6E,8Z,11Z,14Z)+=O(5)); PA(20:3(8Z,11Z,14Z)/20:4(6E,8Z,11Z,14Z)-OH(5S)); PA(20:3(8Z,11Z,14Z)/20:4(6Z,8E,10E,14Z)-2OH(5S,12R)); PA(20:3(8Z,11Z,14Z)/20:4(7E,9E,11Z,13E)-3OH(5S,6R,15S)); PA(20:3(8Z,11Z,14Z)/20:4(8Z,11Z,14Z,17Z)); PA(20:3(8Z,11Z,14Z)/20:4(8Z,11Z,14Z,17Z)-2OH(5S,6R)); PA(20:3(8Z,11Z,14Z)/20:5(5Z,8Z,10E,14Z,17Z)-OH(12)); PA(20:3(8Z,11Z,14Z)/20:5(5Z,8Z,11Z,14Z,16E)-OH(18)); PA(20:3(8Z,11Z,14Z)/20:5(5Z,8Z,11Z,14Z,16E)-OH(18R)); PA(20:3(8Z,11Z,14Z)/20:5(5Z,8Z,11Z,14Z,17Z)); PA(20:3(8Z,11Z,14Z)/20:5(6E,8Z,11Z,14Z,17Z)-OH(5)); PA(20:3(8Z,11Z,14Z)/20:5(7Z,9Z,11E,13E,17Z)-3OH(5,6,15)); PA(20:3(8Z,11Z,14Z)/22:0); PA(20:3(8Z,11Z,14Z)/22:1(13Z)); PA(20:3(8Z,11Z,14Z)/22:2(13Z,16Z)); PA(20:3(8Z,11Z,14Z)/22:4(7Z,10Z,13Z,16Z)); PA(20:3(8Z,11Z,14Z)/22:5(4Z,7Z,10Z,13Z,16Z)); PA(20:3(8Z,11Z,14Z)/22:5(4Z,7Z,10Z,13Z,19Z)-O(16,17)); PA(20:3(8Z,11Z,14Z)/22:5(7Z,10Z,13Z,16Z,19Z)); PA(20:3(8Z,11Z,14Z)/22:6(4Z,7Z,10Z,12E,16Z,19Z)-OH(14)); PA(20:3(8Z,11Z,14Z)/22:6(4Z,7Z,10Z,13E,15E,19Z)-OH(17)); PA(20:3(8Z,11Z,14Z)/22:6(4Z,7Z,10Z,13Z,16Z,19Z)); PA(20:3(8Z,11Z,14Z)/22:6(4Z,7Z,11E,13Z,15E,19Z)-2OH(10S,17)); PA(20:3(8Z,11Z,14Z)/22:6(4Z,8Z,10Z,13Z,16Z,19Z)-OH(7)); PA(20:3(8Z,11Z,14Z)/22:6(5Z,7Z,10Z,13Z,16Z,19Z)-OH(4)); PA(20:3(8Z,11Z,14Z)/22:6(5Z,8E,10Z,13Z,15E,19Z)-2OH(7S, 17S)); PA(20:3(8Z,11Z,14Z)/24:0); PA(20:3(8Z,11Z,14Z)/24:1(15Z)); PA(20:3(8Z,11Z,14Z)/5-iso PGF2VI); PA(20:3(8Z,11Z,14Z)/6 keto-PGF1alpha); PA(20:3(8Z,11Z,14Z)/LTE4); PA(20:3(8Z,11Z,14Z)/PGD1); PA(20:3(8Z,11Z,14Z)/PGD2); PA(20:3(8Z,11Z,14Z)/PGE1); PA(20:3(8Z,11Z,14Z)/PGE2); PA(20:3(8Z,11Z,14Z)/PGF1alpha); PA(20:3(8Z,11Z,14Z)/PGF2alpha); PA(20:3(8Z,11Z,14Z)/PGJ2); PA(20:3(8Z,11Z,14Z)/TXB2); PA(20:4(5E,8Z,12Z,14Z)-OH(11R)/10:0); PA(20:4(5E,8Z,12Z,14Z)-OH(11R)/12:0); PA(20:4(5E,8Z,12Z,14Z)-OH(11R)/13:0); PA(20:4(5E,8Z,12Z,14Z)-OH(11R)/14:0); PA(20:4(5E,8Z,12Z,14Z)-OH(11R)/14:1(9Z)); PA(20:4(5E,8Z,12Z,14Z)-OH(11R)/15:0); PA(20:4(5E,8Z,12Z,14Z)-OH(11R)/16:0); PA(20:4(5E,8Z,12Z,14Z)-OH(11R)/16:1(9Z)); PA(20:4(5E,8Z,12Z,14Z)-OH(11R)/17:0); PA(20:4(5E,8Z,12Z,14Z)-OH(11R)/18:0); PA(20:4(5E,8Z,12Z,14Z)-OH(11R)/18:1(11Z)); PA(20:4(5E,8Z,12Z,14Z)-OH(11R)/18:1(9Z)); PA(20:4(5E,8Z,12Z,14Z)-OH(11R)/18:2(9Z,11Z)); PA(20:4(5E,8Z,12Z,14Z)-OH(11R)/18:2(9Z,12Z)); PA(20:4(5E,8Z,12Z,14Z)-OH(11R)/18:3(6Z,9Z,12Z)); PA(20:4(5E,8Z,12Z,14Z)-OH(11R)/18:3(9Z,12Z,15Z)); PA(20:4(5E,8Z,12Z,14Z)-OH(11R)/18:4(6Z,9Z,12Z,15Z)); PA(20:4(5E,8Z,12Z,14Z)-OH(11R)/19:0); PA(20:4(5E,8Z,12Z,14Z)-OH(11R)/19:2(10Z,13Z)); PA(20:4(5E,8Z,12Z,14Z)-OH(11R)/20:0); PA(20:4(5E,8Z,12Z,14Z)-OH(11R)/20:1(11Z)); PA(20:4(5E,8Z,12Z,14Z)-OH(11R)/20:2(11Z,14Z)); PA(20:4(5E,8Z,12Z,14Z)-OH(11R)/20:3(5Z,8Z,11Z)); PA(20:4(5E,8Z,12Z,14Z)-OH(11R)/20:3(8Z,11Z,14Z)); PA(20:4(5E,8Z,12Z,14Z)-OH(11R)/20:4(5Z,8Z,11Z,14Z)); PA(20:4(5E,8Z,12Z,14Z)-OH(11R)/20:4(8Z,11Z,14Z,17Z)); PA(20:4(5E,8Z,12Z,14Z)-OH(11R)/20:5(5Z,8Z,11Z,14Z,17Z)); PA(20:4(5E,8Z,12Z,14Z)-OH(11R)/21:0); PA(20:4(5E,8Z,12Z,14Z)-OH(11R)/22:0); PA(20:4(5E,8Z,12Z,14Z)-OH(11R)/22:1(13Z)); PA(20:4(5E,8Z,12Z,14Z)-OH(11R)/22:2(13Z,16Z)); PA(20:4(5E,8Z,12Z,14Z)-OH(11R)/22:4(7Z,10Z,13Z,16Z)); PA(20:4(5E,8Z,12Z,14Z)-OH(11R)/22:5(4Z,7Z,10Z,13Z,16Z)); PA(20:4(5E,8Z,12Z,14Z)-OH(11R)/22:5(7Z,10Z,13Z,16Z,19Z)); PA(20:4(5E,8Z,12Z,14Z)-OH(11R)/22:6(4Z,7Z,10Z,13Z,16Z,19Z)); PA(20:4(5E,8Z,12Z,14Z)-OH(11R)/24:0); PA(20:4(5E,8Z,12Z,14Z)-OH(11R)/24:1(15Z)); PA(20:4(5E,8Z,12Z,14Z)-OH(11R)/2:0); PA(20:4(5E,8Z,12Z,14Z)-OH(11R)/8:0); PA(20:4(5E,8Z,12Z,14Z)-OH(11R)/a-13:0); PA(20:4(5E,8Z,12Z,14Z)-OH(11R)/a-15:0); PA(20:4(5E,8Z,12Z,14Z)-OH(11R)/a-17:0); PA(20:4(5E,8Z,12Z,14Z)-OH(11R)/a-21:0); PA(20:4(5E,8Z,12Z,14Z)-OH(11R)/a-25:0); PA(20:4(5E,8Z,12Z,14Z)-OH(11R)/i-12:0); PA(20:4(5E,8Z,12Z,14Z)-OH(11R)/i-13:0); PA(20:4(5E,8Z,12Z,14Z)-OH(11R)/i-14:0); PA(20:4(5E,8Z,12Z,14Z)-OH(11R)/i-15:0); PA(20:4(5E,8Z,12Z,14Z)-OH(11R)/i-16:0); PA(20:4(5E,8Z,12Z,14Z)-OH(11R)/i-17:0); PA(20:4(5E,8Z,12Z,14Z)-OH(11R)/i-18:0); PA(20:4(5E,8Z,12Z,14Z)-OH(11R)/i-19:0); PA(20:4(5E,8Z,12Z,14Z)-OH(11R)/i-20:0); PA(20:4(5E,8Z,12Z,14Z)-OH(11R)/i-21:0); PA(20:4(5E,8Z,12Z,14Z)-OH(11R)/i-22:0); PA(20:4(5E,8Z,12Z,14Z)-OH(11R)/i-24:0); PA(20:4(5E,8Z,12Z,14Z)-OH(11R)/P-16:0)